ubiquinol-8 biosynthesis (eukaryotic) in Dakarella massiliensis
Subsystem of 1506471.0 (lanl/friendlyNets), a genome-scale metabolic model of Dakarella massiliensis. It holds 3 reactions.
The model file names no subsystems; reactions are grouped by the subsystem or pathway that their identifiers have in BiGG, VMH, KEGG or MetaCyc, so a group may be only a fragment of its pathway.

reaction | equation | compartment | EC | gene rule | PMID
rxn25474_c0: RXN-9277 | NADPH + O2 + H+ + 3-Octaprenyl-4-hydroxybenzoate -> 3,4-dihydroxy-5-all-trans-octaprenylbenzoate + H2O + NADP | cytosol | 1.14.13.- | - | -
rxn22114_c0: 3-octaprenyl-4,5-dihydroxybenzoate methyltransferase | S-Adenosyl-L-methionine + 3,4-dihydroxy-5-all-trans-octaprenylbenzoate -> S-Adenosyl-homocysteine + H+ + 3-(3,7,11,15,19,23-octamethyltetracosa-2,6,10,14,18,22-hexaenyl) -4-hydroxy-5-methoxy-benzoic acid | cytosol | 2.1.1.114 | - | -
rxn25479_c0: RXN-9283 | 3-(3,7,11,15,19,23-octamethyltetracosa-2,6,10,14,18,22-hexaenyl) -4-hydroxy-5-methoxy-benzoic acid + H+ -> 2-Octaprenyl-6-methoxyphenol + CO2 | cytosol | 4.1.1.- | - | -